# Sulfur cycle - Neisseria dentiae
KEGG pathway ndn01320
Organism: Neisseria dentiae (Prokaryotes > Bacteria > Betaproteobacteria > Neisseria)
Genes are placed on KEGG's reference pathway by orthology. The organism may not use every step.
Class: Pathway map

Sulfur is one of the six most common chemical elements CHNOPS that constitute living organisms. This map shows a biogeochemical cycle of sulfur compounds and how different microorganisms are responsible for chemical transformations under different environments including atmospheric, hydrospheric and lithospheric environments. Details of chemical reactions and responsible enzymes are shown in map00920 for Sulfur metabolism. Here chemical transformations are represented by KEGG modules, including sulfur reduction from elemental sulfur to hydrogen sulfide by sulfur-reducing bacteria and archaea, sulfide oxidation from hydrogen sulfide to elemental sulfur by sulfur-oxidizing phototrophs, sulfur oxidataion from thiosulfate to sulfate by sulfur-oxidizing chemotrophs, dissimilatory sulfate reduction by sulfate-reducing bacteria and archaea, and assimilatory sulfate reduction by both prokaryotes and eukaryotes excluding animals.

Assimilatory sulfate reduction, sulfate => H2S (module M00176, partly present)
1. Sulfate => Adenylyl sulfate. ATP + Sulfate <=> Diphosphate + Adenylyl sulfate (R00529, EC 2.7.7.4). Catalysed by sulfate adenylyltransferase subunit 1: H3L92_06715; sulfate adenylyltransferase subunit 2: cysD (H3L92_03800).
2. Adenylyl sulfate => 3'-Phosphoadenylyl sulfate. Reaction R00509. No gene is listed for this step.
3. 3'-Phosphoadenylyl sulfate => Sulfite. Thioredoxin + 3'-Phosphoadenylyl sulfate <=> Thioredoxin disulfide + Sulfite + Adenosine 3',5'-bisphosphate (R02021, EC 1.8.4.8). Catalysed by phosphoadenosine phosphosulfate reductase: H3L92_02915.
4. Sulfite => Hydrogen sulfide. Hydrogen sulfide + 3 NADP+ + 3 H2O <=> Sulfite + 3 NADPH + 3 H+ (R00858, EC 1.8.1.2). Catalysed by sulfite reductase (NADPH) flavoprotein alpha-component: H3L92_03810; sulfite reductase (NADPH) hemoprotein beta-component: cysI (H3L92_03345).

Further reactions
- Hydrogen sulfide => L-Cysteine. O-Acetyl-L-serine + Hydrogen sulfide <=> L-Cysteine + Acetate (R00897, EC 2.5.1.47). Catalysed by cysteine synthase: cysK (H3L92_05865).

Modules complete in this genome
- Cysteine biosynthesis, serine => cysteine (M00021)
